Polyketide sugar unit biosynthesis in Lactobacillus rhamnosus (strain ATCC 53103 / GG)
Subsystem of Path2Models BMID000000142023, a genome-scale metabolic model of Lactobacillus rhamnosus (strain ATCC 53103 / GG). It holds 4 reactions and 13 genes.
The model assigns no subsystems; reactions are grouped by the KEGG pathway of their KEGG reaction, so a group may be only a fragment of its pathway. Arrows are two-way because the pipeline did not curate directions.

- H(+) + dTDP-4-dehydro-6-deoxy-L-mannose(2-) + NADPH <-> NADP(+) + dTDP-6-deoxy-beta-L-mannose in the intracellular. dTDP-6-deoxy-L-talose:NADP+ 4-oxidoreductase (EC 1.1.1.133, 1.1.1.134), encoded by LGG_01996 or MetaCyc_GCGS_1974_MONOMER.
- dTDP-4-dehydro-6-deoxy-L-mannose(2-) <-> dTDP-4-dehydro-6-deoxy-alpha-D-glucose in the intracellular. dTDP-4-dehydro-6-deoxy-D-glucose 3,5-epimerase (EC 5.1.3.13), encoded by LGG_00107 or LGG_01998 or LGG_02039 or MetaCyc_GCGS_107_MONOMER or MetaCyc_GCGS_1976_MONOMER or MetaCyc_GCGS_2015_MONOMER.
- H2O + dTDP-4-dehydro-6-deoxy-alpha-D-glucose <-> dTDP-alpha-D-glucose in the intracellular. dTDPglucose 4,6-hydro-lyase (EC 4.2.1.46), encoded by LGG_01997 or MetaCyc_GCGS_1975_MONOMER or MetaCyc_GCGS_2014_MONOMER.
- H(+) + diphosphate(3-) + dTDP-alpha-D-glucose <-> H(+) + dTTP(3-) + alpha-D-glucose 1-phosphate(2-) in the intracellular. dTTP:alpha-D-glucose-1-phosphate thymidylyltransferase (EC 2.7.7.24, 2.7.7.33), encoded by LGG_01999 or MetaCyc_GCGS_1977_MONOMER.

Genes: LGG_01996, MetaCyc_GCGS_1974_MONOMER, LGG_00107, LGG_01998, LGG_02039, MetaCyc_GCGS_107_MONOMER, MetaCyc_GCGS_1976_MONOMER, MetaCyc_GCGS_2015_MONOMER, LGG_01997, MetaCyc_GCGS_1975_MONOMER, MetaCyc_GCGS_2014_MONOMER, LGG_01999, MetaCyc_GCGS_1977_MONOMER